AGORA2 Lactobacillus crispatus ST1: Glutamate metabolism
Organism: Lactobacillus crispatus ST1
4 reactions and 5 genes.
Reactions are grouped by the subsystem they have in other AGORA2 strains.

- D-Glutamate ⇌ L-glutamate in the cytoplasm. glutamate racemase (EC 5.1.1.3), encoded by 748671.3.414.peg. MetaNetX MNXR31606.
- ATP + L-glutamate + H+ ⇌ ADP + L-Glutamyl 1-phosphate in the cytoplasm. ATP:L-glutamate 1-phosphotransferase, encoded by LCRIS_RS03690 or WP_013086072.1.
- ATP + L-glutamate + Ammonium → ADP + L-glutamine + H+ + phosphate in the cytoplasm. Glutamine Synthetase (EC 6.3.1.2), encoded by 748671.3.1425_18.peg. Rhea 16172; KEGG R00253; MetaNetX MNXR100024.
- L-glutamine + H2O → L-glutamate + Ammonium in the cytoplasm. glutaminase (EC 1.4.1.13, 1.4.7.1, 3.5.1.2, 3.5.1.38, 4.3.3.6, 6.3.4.2, 6.3.5.2, 6.3.5.4, 6.3.5.5), encoded by 748671.3.1007.peg. Rhea 15892; KEGG R00256; MetaNetX MNXR100030.